Pantothenate and CoA biosynthesis in Shigella sonnei (strain Ss046)
Subsystem of Path2Models BMID000000140468, a genome-scale metabolic model of Shigella sonnei (strain Ss046). It holds 21 reactions and 44 genes.
The model assigns no subsystems; reactions are grouped by the KEGG pathway of their KEGG reaction, so a group may be only a fragment of its pathway. Arrows are two-way because the pipeline did not curate directions.

1. pyruvate:pyruvate acetaldehydetransferase (decarboxylating) (MNXR392_i), EC 2.2.1.6, 4.1.3.18
   H(+) + 2 pyruvate <-> CO(2) + 2-acetyllactate  (intracellular)
   Genes: SSON_0084 or SSON_0085 or SSON_3624 or SSON_3625 or SSON_3939 or SSON_3940 or MetaCyc_GJJF_84_MONOMER or MetaCyc_GJJF_85_MONOMER or MetaCyc_GJJF_3619_MONOMER or MetaCyc_GJJF_3620_MONOMER or MetaCyc_GJJF_3934_MONOMER or MetaCyc_GJJF_3935_MONOMER
   KEGG R00006, R00226

2. 2,3-Dihydroxy-3-methylbutanoate:NADP+ oxidoreductase (isomerizing) (MNXR3145_i), EC 1.1.1.86
   H(+) + 2-acetyllactate + NADPH <-> NADP(+) + 2,3-dihydroxy-3-methylbutanoate  (intracellular)
   Genes: SSON_3945 or MetaCyc_GJJF_3940_MONOMER
   KEGG R03051, R04439

3. 2,3-Dihydroxy-3-methylbutanoate hydro-lyase (MNXR1535_i), EC 4.2.1.9
   2,3-dihydroxy-3-methylbutanoate <-> H2O + 3-methyl-2-oxobutanoate  (intracellular)
   Genes: SSON_3942 or MetaCyc_GJJF_3937_MONOMER
   KEGG R01209, R04441

4. L-Valine:2-oxoglutarate aminotransferase (MNXR32586_i), EC 2.6.1.42, 2.6.1.6
   3-methyl-2-oxobutanoate + L-glutamate <-> L-valine zwitterion + 2-oxoglutarate  (intracellular)
   Genes: SSON_3941 or SSON_2347 or MetaCyc_GJJF_3936_MONOMER
   KEGG R01214

5. 5,10-Methylenetetrahydrofolate:3-methyl-2-oxobutanoate hydroxymethyltransferase (MNXR3626_i), EC 2.1.2.11
   (6R)-5,10-methylenetetrahydrofolate + H2O + 3-methyl-2-oxobutanoate <-> (6S)-5,6,7,8-tetrahydrofolate + 2-dehydropantoate  (intracellular)
   Genes: SSON_0142 or MetaCyc_GJJF_141_MONOMER
   KEGG R01226

6. (R)-Pantoate:NADP+ 2-oxidoreductase (MNXR1788_i), EC 1.1.1.169
   H(+) + NADPH + 2-dehydropantoate <-> NADP(+) + (R)-pantoate  (intracellular)
   Genes: SSON_0402 or MetaCyc_GJJF_401_MONOMER
   KEGG R02472

7. (R)-Pantoate:beta-alanine ligase (AMP-forming) (MNXR4088_i), EC 6.3.2.1
   H(+) + diphosphate(3-) + AMP + (R)-pantothenate <-> beta-alanine zwitterion + ATP + (R)-pantoate  (intracellular)
   Genes: SSON_0141 or MetaCyc_GJJF_140_MONOMER
   KEGG R02473

8. L-aspartate 1-carboxy-lyase (beta-alanine-forming) (MNXR855_i), EC 4.1.1.11, 4.1.1.15
   H(+) + L-aspartate(1-) <-> CO(2) + beta-alanine zwitterion  (intracellular)
   Genes: SSON_1631 or SSON_3569 or SSON_0139 or MetaCyc_GJJF_138_MONOMER
   KEGG R00489

9. Pantothenate amidohydrolase (MNXR6078_i), EC 3.5.1.22
   H2O + (R)-pantothenate <-> beta-alanine zwitterion + (R)-pantoate  (intracellular)
   Genes: SSON_0141
   KEGG R02474

10. N-[(R)-4'-Phosphopantothenoyl]-L-cysteine carboxy-lyase (MNXR4382_i), EC 4.1.1.36
   H(+) + N-[(R)-4-phosphonatopantothenoyl]-L-cysteinate <-> CO(2) + D-pantetheine 4'-phosphate  (intracellular)
   Genes: SSON_3767 or MetaCyc_GJJF_3762_MONOMER
   KEGG R03269

11. [Acyl-carrier-protein] 4'-pantetheine-phosphohydrolase (MNXR35616_i), EC 3.1.4.14
   H2O + holo-[acyl-carrier protein] <-> apo-[acyl-carrier protein] + D-pantetheine 4'-phosphate  (intracellular)
   Genes: SSON_0381 or MetaCyc_GJJF_380_MONOMER
   KEGG R01623

12. CoA:apo-[acyl-carrier-protein] pantetheinephosphotransferase (MNXR35618_i), EC 2.7.8.-, 2.7.8.7
   CoA + apo-[acyl-carrier protein] <-> adenosine 3',5'-bisphosphate + holo-[acyl-carrier protein]  (intracellular)
   Genes: SSON_2687 or SSON_3713 or MetaCyc_GJJF_3708_MONOMER or MetaCyc_GJJF_2682_MONOMER
   KEGG R01625

13. ATP:pantothenate 4'-phosphotransferase (MNXR5843_i), EC 2.7.1.33, 2.7.1.34
   H(+) + D-pantetheine 4'-phosphate + ADP <-> pantetheine + ATP  (intracellular)
   Genes: SSON_4147
   KEGG R02971

14. ATP:pantetheine-4'-phosphate adenylyltransferase (MNXR4514_i), EC 2.7.7.3
   H(+) + ATP + D-pantetheine 4'-phosphate <-> diphosphate(3-) + 3'-dephospho-CoA(2-)  (intracellular)
   Genes: SSON_3773 or MetaCyc_GJJF_3768_MONOMER
   KEGG R03035

15. ATP:dephospho-CoA 3'-phosphotransferase (MNXR1772_i), EC 2.7.1.24
   H(+) + CoA + ADP <-> ATP + 3'-dephospho-CoA(2-)  (intracellular)
   Genes: SSON_0111 or MetaCyc_GJJF_110_MONOMER
   KEGG R00130

16. Dephospho-CoA nucleotidohydrolase (MNXR1773_i), EC 3.6.1.9
   H2O + 3'-dephospho-CoA(2-) <-> 2 H(+) + AMP + D-pantetheine 4'-phosphate  (intracellular)
   Genes: SSON_3773
   KEGG R03036

17. (R)-4'-Phosphopantothenate:L-cysteine ligase (MNXR4401_i), EC 6.3.2.5
   H(+) + diphosphate(3-) + AMP + N-[(R)-4-phosphonatopantothenoyl]-L-cysteinate <-> ATP + (R)-4'-phosphopantothenate + L-cysteine zwitterion  (intracellular)
   Genes: SSON_3767
   KEGG R04230

18. (R)-4'-Phosphopantothenate:L-cysteine ligase (MNXR4400_i), EC 6.3.2.5
   (R)-4'-phosphopantothenate + L-cysteine zwitterion + CTP(3-) <-> H(+) + diphosphate(3-) + CMP + N-[(R)-4-phosphonatopantothenoyl]-L-cysteinate  (intracellular)
   Genes: SSON_3767 or MetaCyc_GJJF_3762_MONOMER
   KEGG R04231

19. ATP:pantothenate 4'-phosphotransferase (MNXR15661_i), EC 2.7.1.33
   H(+) + N-[(R)-4-phosphonatopantothenoyl]-L-cysteinate + ADP <-> ATP + N-[(R)-pantothenoyl]-L-cysteinate  (intracellular)
   Genes: SSON_4147
   KEGG R04391

20. ATP:pantothenate 4'-phosphotransferase (MNXR4362_i), EC 2.7.1.33
   H(+) + (R)-4'-phosphopantothenate + ADP <-> ATP + (R)-pantothenate  (intracellular)
   Genes: SSON_4147 or MetaCyc_GJJF_4142_MONOMER
   KEGG R03018

21. 5,6-Dihydrouracil:NAD+ oxidoreductase (MNXR5810_i), EC 1.3.1.1
   H(+) + NADH(2-) + uracil <-> 5,6-dihydrouracil + NAD(+)  (intracellular)
   Genes: MetaCyc_GJJF_2199_MONOMER
   KEGG R00977

Genes: SSON_3941, SSON_2347, MetaCyc_GJJF_3936_MONOMER, SSON_3942, MetaCyc_GJJF_3937_MONOMER, SSON_0084, SSON_0085, SSON_3624, SSON_3625, SSON_3939, SSON_3940, MetaCyc_GJJF_84_MONOMER, MetaCyc_GJJF_85_MONOMER, MetaCyc_GJJF_3619_MONOMER, MetaCyc_GJJF_3620_MONOMER, MetaCyc_GJJF_3934_MONOMER, MetaCyc_GJJF_3935_MONOMER, SSON_0141, MetaCyc_GJJF_140_MONOMER, SSON_1631, SSON_3569, SSON_0139, MetaCyc_GJJF_138_MONOMER, SSON_0111, MetaCyc_GJJF_110_MONOMER, SSON_2687, SSON_3713, MetaCyc_GJJF_3708_MONOMER, MetaCyc_GJJF_2682_MONOMER, SSON_0381, MetaCyc_GJJF_380_MONOMER, SSON_4147, SSON_3767, MetaCyc_GJJF_3762_MONOMER, MetaCyc_GJJF_4142_MONOMER, SSON_0402, MetaCyc_GJJF_401_MONOMER, SSON_0142, MetaCyc_GJJF_141_MONOMER, SSON_3945, MetaCyc_GJJF_3940_MONOMER, SSON_3773, MetaCyc_GJJF_3768_MONOMER, MetaCyc_GJJF_2199_MONOMER